A KEGG organism pathway
Organism: Pseudonocardia sp. HH130630-07 (Prokaryotes > Bacteria > Actinomycetota > Pseudonocardia)
Genes are placed on KEGG's reference pathway by orthology. The organism may not use every step.
Only part of this genome's gene assignments is listed here.

## Reactions
- 2-Bromomaleylacetate => 2-Maleylacetate. 2-Bromomaleylacetate + NADH + H+ <=> 2-Maleylacetate + NAD+ + Bromide (R07781, EC 1.3.1.32). Catalysed by maleylacetate reductase: AFB00_24150.
- 3-Fluorocatechol => 2-Fluoro-cis,cis-muconate. 3-Fluorocatechol + Oxygen <=> 2-Fluoro-cis,cis-muconate (R08114, EC 1.13.11.1). Catalysed by catechol 1,2-dioxygenase: AFB00_29315, AFB00_30415.
- 5-Fluoromuconolactone => 2-Maleylacetate. 5-Fluoromuconolactone + H2O <=> 2-Maleylacetate + Hydrofluoric acid (R08120, EC 3.1.1.45). Catalysed by carboxymethylenebutenolidase: AFB00_02495, AFB00_10040, AFB00_10460, AFB00_22780.
- 4-Fluorocatechol => 3-Fluoro-cis,cis-muconate. 4-Fluorocatechol + Oxygen <=> 3-Fluoro-cis,cis-muconate (R08115, EC 1.13.11.1). Catalysed by catechol 1,2-dioxygenase: AFB00_29315, AFB00_30415.
- 4-Fluoromuconolactone => 2-Maleylacetate. 4-Fluoromuconolactone + H2O <=> 2-Maleylacetate + Hydrofluoric acid (R08121, EC 3.1.1.45). Catalysed by carboxymethylenebutenolidase: AFB00_02495, AFB00_10040, AFB00_10460, AFB00_22780.

Name of this pathway: Fluorobenzoate degradation - Pseudonocardia sp. HH130630-07
KEGG pathway phh00364
Class: Metabolism > Xenobiotics biodegradation and metabolism
